1382920.3 (emmamglass/PATHGENN), a genome-scale metabolic model of Helicobacter pylori oki102: subsystems with one or two reactions
The model file names no subsystems; reactions are grouped by the subsystem or pathway that their identifiers have in BiGG, VMH, KEGG or MetaCyc, so a group may be only a fragment of its pathway.
Gene identifiers with a prefix, such as hor:Hore_18890, appear to be sequence matches in KEGG and can belong to other species.

- CMP-KDO + kdo2-lipid iva <-> Kdo3-lipid IVA + CMP + H+ in the cytosol. Cmp-3-Deoxy-D-Manno-Oct-2-Ulosonate:(Kdo)2-Lipid Iva 3-Deoxy-D-Manno-Oct-2-Ulosonate Transferase [(2->8) Glycosidic Bond-Forming] (EC 2.4.99.14), encoded by hor:Hore_18890 or hhl:Halha_2401 or aace:A0U92_05830 or hpyb:HPOKI102_05010.
Subsystem: Kdo transfer to lipid IVA III (Chlamydia)

- UTP + Glucose-1-phosphate <-> UDP-glucose + PPi in the cytosol. GALU (EC 2.7.7.9), encoded by hpyb:HPOKI102_03780.
Subsystem: Pentose and glucuronate interconversions

- L-Aspartate + H+ -> beta-Alanine + CO2 in the cytosol. L-Aspartate 1-Carboxy-Lyase (Beta-Alanine-Forming) (EC 4.1.1.11, 4.1.1.15), encoded by hey:MWE_1561 or hpyb:HPOKI102_00195.
- beta-Alanine + Pantoate + ATP -> AMP + PAN + PPi + 2 H+ in the cytosol. Pantoate:Beta-Alanine Ligase (Amp-Forming) (EC 6.3.2.1), encoded by hpyb:HPOKI102_00030.
Subsystem: beta-Alanine metabolism

- 4-Coumarate + H+ -> 4-Vinylphenol + CO2 in the cytosol. phenylacrylic acid decarboxylase (EC 4.1.1.-), encoded by heq:HPF32_1363.
- Caffeate + H+ -> 3,4-Dihydroxystyrene + CO2 in the cytosol. rxn02415 (EC 4.1.1.-), encoded by heq:HPF32_1363.
Subsystem: Phenylpropanoid biosynthesis

- GM2 + H2O <-> N-Acetyl-beta-D-galactosamine + GM3 in the cytosol. N-Acetyl-D-galactosaminyl-(N-acetylneuraminyl)-D-galactosyl-D- glucosylceramide N-acetylhexosaminohydrolase (EC 3.2.1.52), encoded by gdj:Gdia_1396.
Subsystem: Glycosphingolipid biosynthesis - ganglio series

- L-Glutamine + Glu-tRNA(Gln) + H2O + ATP <-> Gln-tRNA(Gln) + ADP + Phosphate + L-Glutamate + H+ in the cytosol. Glu-Trna(Gln):L-Glutamine Amido-Ligase(Adp-Forming) (EC 6.3.5.7), encoded by hpyb:HPOKI102_05090 or hpyb:HPOKI102_02880 or hpyb:HPOKI102_03720.
- Asn-tRNA(Asn) + ADP + Phosphate + L-Glutamate + 2 H+ <-> Asp-tRNA(Asn) + H2O + ATP + L-Glutamine in the cytosol. Asp-tRNA(Asn):L-glutamine amido-ligase (ADP-forming) (EC 6.3.5.6), encoded by hpyb:HPOKI102_05090 or hpyb:HPOKI102_02880 or hpyb:HPOKI102_03720.
Subsystem: Aminoacyl-tRNA biosynthesis

- Lycopene -> gamma-Carotene in the cytosol. Lycopene Beta-Cyclase (EC 5.5.1.19), encoded by ava:Ava_4521.
Subsystem: Carotenoid biosynthesis

- Acetoacetate + Succinyl-CoA <-> Acetoacetyl-CoA + Succinate in the cytosol. Succinyl-Coa:Acetoacetate Coa-Transferase (EC 2.8.3.5), encoded by hpyb:HPOKI102_03570 or bfv:C628_06315 or hpj:jhp_0637.
Subsystem: Synthesis and degradation of ketone bodies

- L-Alanine <-> D-Alanine in the cytosol. ALAR (EC 5.1.1.1), encoded by hpyb:HPOKI102_04910.
- ATP + 2 D-Alanine -> ADP + Phosphate + H+ + Ala-Ala in the cytosol. ALAALAr (EC 6.3.2.4), encoded by hpyb:HPOKI102_03365.
Subsystem: D-Alanine metabolism

- Acrylamide + H2O -> Acrylate + NH3 in the cytosol. Acrylamidase (EC 3.5.1.4), encoded by vei:Veis_0353 or hpy:HP0294.
Subsystem: Styrene degradation

- Indole-3-acetamide + H2O -> Indoleacetate + NH3 in the cytosol. Indole Acetamide Hydrolase (EC 3.5.1.4), encoded by vei:Veis_0353 or hpy:HP0294.
- 2 3-Hydroxyanthranilate + 4 O2 -> 2 O2- + Cinnavalininate + 2 H2O2 + 2 H+ in the cytosol. Hydorogen-peroxide:hydrogen-peroxide oxidoreductase (EC 1.11.1.21, 1.11.1.6), encoded by hpyb:HPOKI102_02660 or hpyb:HPOKI102_02620.
Subsystem: Tryptophan metabolism

- Methyl sulfide + mql7 + H2O <-> DMSO + Menaquinol in the cytosol. dimethyl sulfide:menaquinone oxidoreductase (EC 1.8.5.3), encoded by baci:B1NLA3E_19170 or dmi:Desmer_4099.
- H2O + 3-phosphoadenylylsulfate -> Phosphate + APS in the cytosol. 3'-Phospho-5'-Adenylyl Sulfate 3'-Phosphohydrolase (EC 3.1.3.7), encoded by capn:CBG49_08815.
Subsystem: Sulfur metabolism

- D-Ribulose5-phosphate <-> D-Arabinose5-phosphate in the cytosol. D-Arabinose-5-Phosphate Aldose-Ketose-Isomerase (EC 5.3.1.13), encoded by hpyb:HPOKI102_07195.
Subsystem: superpathway of (Kdo)2-lipid A biosynthesis

- ATP + CoA + Propionate -> PPi + AMP + H+ + Propionyl-CoA in the cytosol. Propionate--Coa Ligase (EC 6.2.1.1, 6.2.1.17), encoded by hpyb:HPOKI102_02315 or lok:Loa_02491.
Subsystem: beta-alanine biosynthesis II

- 2-Hydroxymuconate <-> 4-Oxalocrotonate in the cytosol. 4-oxalocrotonate tautomerase (EC 5.3.2.-, 5.3.2.6), encoded by hhp:HPSH112_04800.
Subsystem: Benzoate degradation

- 2-Hydroxy-5-methyl-cis,cis-muconate <-> 2-Oxo-5-methyl-cis-muconate in the cytosol. 2-Hydroxy-5-Methyl-Cis,Cis-Muconate 2-Oxo-5-Methyl-Cis-Muconate Isomerase (EC 5.3.2.-), encoded by hhp:HPSH112_04800.
Subsystem: Xylene degradation

- Sulfatide + H2O <-> Sulfate + Cerebroside + H+ in the cytosol. Sulfatide sulfohydrolase (EC 3.1.6.1, 3.1.6.8), encoded by vir:X953_15095.
Subsystem: Sphingolipid metabolism

- Estrone 3-sulfate + H2O -> Estrone + Sulfate + H+ in the cytosol. Estrone 3-sulfate sulfohydrolase (EC 3.1.6.1, 3.1.6.2), encoded by vir:X953_15095.
Subsystem: Steroid hormone biosynthesis

- 3-Oxostearoyl-CoA + NADPH + H+ <-> 3-Hydroxystearoyl-CoA + NADP in the cytosol. rxn07573 (EC 1.1.1.-), encoded by pmx:PERMA_1399 or hpyb:HPOKI102_04210.
Subsystem: Biosynthesis of unsaturated fatty acids

- Molybdopterin + ATP <-> 5'-O-{[({[(5aR,8R,9aR)-2-amino-4-oxo-6-sulfanyl-7-sulfido-3,5,5a,8,9a,10-hexahydro-4H-pyrano[3,2-g]pteridin-8-yl]methoxy}phosphinato)oxy]phosphinato}adenosine + PPi in the cytosol. ATP:molybdopterin adenylyltransferase (EC 2.7.7.75), encoded by hhq:HPSH169_04100.
- Molybdate + 5'-O-{[({[(5aR,8R,9aR)-2-amino-4-oxo-6-sulfanyl-7-sulfido-3,5,5a,8,9a,10-hexahydro-4H-pyrano[3,2-g]pteridin-8-yl]methoxy}phosphinato)oxy]phosphinato}adenosine + H+ <-> Mo-molybdopterin + H2O + AMP in the cytosol. Adenylyl-Molybdopterin:Molybdate Molybdate Transferase (Amp-Forming) (EC 2.10.1.1), encoded by hpyb:HPOKI102_01160 or fpl:Ferp_1948 or aai:AARI_04680.
Subsystem: molybdenum cofactor biosynthesis

- Perillyl alcohol + NAD <-> Perillaldehyde + NADH + H+ in the cytosol. Perillyl-alcohol:NAD+ oxidoreductase (EC 1.1.1.144), encoded by ag:AAC25032.
Subsystem: Limonene and pinene degradation

- L-3-Cyanoalanine + L-Glutamate <-> gamma-Glutamyl-beta-cyanoalanine + H2O in the cytosol. (5-Glutamyl)-peptide:amino-acid 5-glutamyltransferase (EC 2.3.2.2), encoded by hpyb:HPOKI102_05895.
- Formamide + H2O -> NH3 + Formate in the cytosol. Formamidase (EC 3.5.1.49), encoded by hpyb:HPOKI102_06565.
Subsystem: Cyanoamino acid metabolism

- Chloral hydrate + NADH + H+ <-> Trichloroethanol + H2O + NAD in the cytosol. Trichloroethanol:NAD+ oxidoreductase (EC 1.1.1.1), encoded by ams:AMIS_46280 or nic:DSQ20_07550 or hya:HY04AAS1_1631.
Subsystem: Metabolism of xenobiotics by cytochrome P450

- cis-3-Chloro-2-propene-1-ol + NAD <-> cis-3-Chloroallyl aldehyde + NADH + H+ in the cytosol. cis-3-Chloro-2-propene-1-ol:NAD+ oxidoreductase (EC 1.1.1.1), encoded by ams:AMIS_46280 or nic:DSQ20_07550 or hya:HY04AAS1_1631.
Subsystem: Chloroalkane and chloroalkene degradation

- (2-Naphthyl)methanol + NAD <-> 2-Naphthaldehyde + NADH + H+ in the cytosol. Alcohol:Nad+ Oxidoreductase (EC 1.1.1.1), encoded by ams:AMIS_46280 or nic:DSQ20_07550 or hya:HY04AAS1_1631.
- 1-Naphthalenemethanol + NAD <-> 1-Naphthaldehyde + NADH + H+ in the cytosol. 1-Hydroxymethylnaphthalene:Nad+ Oxidoreductase (EC 1.1.1.1), encoded by ams:AMIS_46280 or nic:DSQ20_07550 or hya:HY04AAS1_1631.
Subsystem: Naphthalene degradation

- 1-Alcohol + NAD <-> RCHO + NADH + H+ in the cytosol. primary_alcohol:NAD+ oxidoreductase (EC 1.1.1.1, 1.1.1.71), encoded by ams:AMIS_46280 or nic:DSQ20_07550 or hya:HY04AAS1_1631.
- 2 Acetyl-CoA <-> CoA + Acetoacetyl-CoA in the cytosol. Acetyl-Coa C-Acyltransferase, Putative / 3-Ketoacyl-Coa Thiolase, Putative (EC 2.3.1.9), encoded by hpyb:HPOKI102_03580.
Subsystem: Fatty Acid Degradation

- 3,4-Dihydroxymandelaldehyde + NADH + H+ <-> 3,4-Dihydroxyphenylethyleneglycol + NAD in the cytosol. 3,4-Dihydroxyphenylglycolaldehyde Reductase (EC 1.1.1.1), encoded by ams:AMIS_46280 or nic:DSQ20_07550 or hya:HY04AAS1_1631.
Subsystem: Tyrosine metabolism

- Retinol + NAD <-> Retinal + NADH + H+ in the cytosol. Retinol Dehydrogenase (EC 1.1.1.1, 1.1.1.105), encoded by ams:AMIS_46280 or nic:DSQ20_07550 or hya:HY04AAS1_1631.
Subsystem: Retinol metabolism

- H+ + H2CO3 <-> H2O + CO2 in the cytosol. Carbonic acid hydro-lyase (EC 4.2.1.1), encoded by hpyb:HPOKI102_06265 or arq:BWQ92_12045 or mrm:A7982_13556 or hpyb:HPOKI102_00020.
Subsystem: cyanate degradation

- D-fructose-6-phosphate + Glyceraldehyde3-phosphate <-> D-Xylulose5-phosphate + D-Erythrose4-phosphate in the cytosol. Transketolase, Putative (EC 2.2.1.1), encoded by hpyb:HPOKI102_02095.
- Glycerone-phosphate + D-Erythrose4-phosphate <-> Sedoheptulose 1,7-bisphosphate in the cytosol. Sedoheptulose 1,7-Bisphosphate D-Glyceraldehyde-3-Phosphate-Lyase (EC 4.1.2.-, 4.1.2.13), encoded by hpp:HPP12_0173.
Subsystem: Carbon fixation in photosynthetic organisms

- beta-D-Glucose 1-phosphate <-> beta-D-Glucose 6-phosphate in the cytosol. beta-D-Glucose 1-phosphate 1,6-phosphomutase (EC 5.4.2.6), encoded by dds:Ddes_2045.
- UDPglucuronate <-> UDPgalacturonate in the cytosol. UDP glucuronic epimerase (EC 5.1.3.6), encoded by deo:CAY53_10930.
Subsystem: Starch and sucrose metabolism

- Butyryl-CoA + Acetyl-CoA <-> 3-Oxohexanoyl-CoA + CoA in the cytosol. Acetyl-Coa C-Acyltransferase, Putative / 3-Ketoacyl-Coa Thiolase, Putative (EC 2.3.1.16, 2.3.1.9), encoded by hpyb:HPOKI102_03580.
Subsystem: Fatty acid elongation

- O-Acetyl-L-serine + Selenide <-> Selenocysteine + Acetate in the cytosol. O3-Acetyl-L-serine acetate-lyase (adding hydrogen sulfide) (EC 2.5.1.47), encoded by hpyb:HPOKI102_00835.
Subsystem: superpathway of seleno-compound metabolism

- NH3 + Toxopyrimidine -> (4-amino-2-methylpyrimidin-5-yl)methanaminium + H2O + H+ in the cytosol. 4-amino-5-aminomethyl-2-methylpyrimidine aminohydrolase (EC 3.5.99.2), encoded by hpyb:HPOKI102_06815.
Subsystem: base-degraded thiamine salvage

- gamma-butyrobetaine + O2 + 2-Oxoglutarate -> D-Carnitine + CO2 + Succinate in the cytosol. 4-Trimethylammoniobutanoate,2-oxoglutarate:oxygen oxidoreductase (3-hydroxylating) (EC 1.14.11.1), encoded by hpo:HMPREF4655_21349.
Subsystem: Lysine degradation

- D-Glucose + ATP <-> ADP + H+ + D-glucose-6-phosphate in the cytosol. Hexokinase (EC 2.7.1.1, 2.7.1.2), encoded by hpyb:HPOKI102_05790.
- L-Inositol + NAD <-> 2-Inosose + NADH + H+ in the cytosol. myo-Inositol:NAD+ 2-oxidoreductase (EC 1.1.1.18), encoded by brz:CFK38_02575.
Subsystem: Streptomycin biosynthesis

- (+)-chiro-inositol + NAD <-> (2R,3R,4S,5S,6R)-2,3,4,5,6-pentahydroxycyclohexanone + NADH + H+ in the cytosol. D-Chiro-Inositol:Nad+ Oxidoreductase (EC 1.1.1.18, 1.1.1.369), encoded by brz:CFK38_02575.
Subsystem: Inositol phosphate metabolism

- Benzoyl-CoA + NADPH + O2 + H+ -> 2,3-Dihydro-2,3-dihydroxybenzoyl-CoA + H2O + NADP in the cytosol. Benzoyl-Coa,Nadph:Oxygen Oxidoreductase (2,3-Hydroxylating) (EC 1.14.12.21, 1.14.13.208), encoded by ppk:U875_06790.
Subsystem: benzoyl-CoA degradation I (aerobic)

- UDP-glucose <-> UDP-galactose in the cytosol. 4-epimerase (EC 5.1.3.2), encoded by hpyb:HPOKI102_05735.
Subsystem: Galactose metabolism

- H2O + H+ + 5-Methylthioadenosine <-> 5'-Deoxy-5'-methylthioinosine + NH3 in the cytosol. S-Methyl-5'-Thioadenosine Amidohydrolase (EC 3.5.4.31), encoded by mig:Metig_0166.
Subsystem: S-methyl-5'-thioadenosine degradation III

- Aminofructose 6-phosphate + ribose-5-phosphate <-> Iminoerythrose 4-phosphate + Sedoheptulose7-phosphate in the cytosol. 1-deoxy-1-imino-D-erythrose 4-phosphate synthase (EC 2.2.1.1), encoded by hpyb:HPOKI102_02095.
Subsystem: Biosynthesis of ansamycins

- UDP-N-acetylglucosamine + Undecaprenylphosphate <-> Undecaprenyl diphospho N-acetyl-glucosamine + UMP in the cytosol. Udp-N-Acetyl-D-Glucosamine:Undecaprenyl-Phosphate N-Acetyl-D-Glucosamine Phosphotransferase (EC 2.7.8.33), encoded by hpya:HPAKL117_07770.
Subsystem: enterobacterial common antigen biosynthesis

- NADH + H+ + (2E)-Hexadecenoyl-[acp] -> Palmitoyl-ACP + NAD in the cytosol. Trans Hexadecenoyl-[Acp] Reductase (EC 1.3.1.9), no gene assigned.
Subsystem: superpathway of fatty acid biosynthesis II (plant)

- Thyminose + ATP -> DEOXY-RIBOSE-5P + ADP + H+ in the cytosol. rxn46094_c (EC 2.7.1.15), no gene assigned.
Subsystem: 2-deoxy-D-ribose degradation I

- 2 Fe2+ [extracellular] -> 2 Fe2+ [cytosol]. RXN-9458.ce, no gene assigned.
Subsystem: iron reduction and absorption

- Phosphate + Phenol -> H2O + Phenylphosphate in the cytosol. phenol kinase, no gene assigned.
Subsystem: anaerobic aromatic compound degradation (Thauera aromatica)

- DEOXY-RIBOSE-5P -> Acetaldehyde + Glyceraldehyde3-phosphate in the cytosol. Deoxyribose-Phosphate Aldolase (EC 4.1.2.4), no gene assigned.
Subsystem: 2'-deoxy-alpha-D-ribose 1-phosphate degradation

- p-Hydroxybenzaldehyde + H2O + NAD -> NADH + 2 H+ + 4-Hydroxybenzoate in the cytosol. 4-hydroxybenzaldehyde:NAD+ oxidoreductase (EC 1.2.1.28, 1.2.1.64), no gene assigned.
Subsystem: Toluene degradation

- 2 Reduced-ferredoxins + 3 H+ + H2S + L-Aspartate4-semialdehyde -> 2 Oxidized-ferredoxins + H2O + Homocysteine in the cytosol. rxn41427_c (EC 2.8.1.m), no gene assigned.
Subsystem: L-methionine biosynthesis IV (archaea)

- Divinyl chlorophyllide a + 2 ADP + 2 Phosphate + 2 Oxidized-ferredoxins -> Divinylprotochlorophyllide + 2 H2O + 2 ATP + 2 Reduced-ferredoxins in the cytosol. rxn45223_c, no gene assigned.
Subsystem: superpathway of bacteriochlorophyll a biosynthesis